One subsystem of Path2Models BMID000000141276, a genome-scale metabolic model of Pyrococcus furiosus (strain ATCC 43587 / DSM 3638 / JCM 8422 / Vc1): 2 reactions and 2 genes.
The model assigns no subsystems; reactions are grouped by the KEGG pathway of their KEGG reaction, so a group may be only a fragment of its pathway. Arrows are two-way because the pipeline did not curate directions.

reaction | equation | compartment | EC | gene rule | PMID
retinol:NAD+ oxidoreductase | H(+) + NADH(2-) + retinal <=> all-trans-retinol + NAD(+) | intracellular | 1.1.1.1, 1.1.1.105 | PF_RS00380 or PF_RS03110 | -
retinol: NADP+ oxidoreductase | H(+) + retinal + NADPH <=> all-trans-retinol + NADP(+) | intracellular | 1.1.1.-, 1.1.1.105, 1.1.1.300 | PF_RS00380 or PF_RS03110 | -

Genes: PF_RS00380, PF_RS03110

Subsystem: Retinol metabolism